phosphatidylethanolamine biosynthesis I in an organism or community that the file does not name
Subsystem of C_acetobutylicum (DriesClose/Validation-PaRMMoSaHN), a genome-scale metabolic model of an organism or community that the file does not name. It holds 17 reactions and 2 genes.

reaction | equation | compartment | EC | gene rule | PMID
rxn06090_c0: Phsophatidyl-L-serine carboxy-lyase | H+ + ps_BS => CO2 + Phosphatidylethanolamine | cytosol | 4.1.1.65 | BCPNCO_00195 or BCPNCO_04250 | -
rxn09197_c0: Phosphatidylserine decarboxylase (n-C12:0) | 2 H+ + phosphatidylserine didodecanoyl => CO2 + phosphatidylethanolamine didodecanoyl | cytosol | 4.1.1.65 | BCPNCO_00195 or BCPNCO_04250 | -
rxn09198_c0: Phosphatidylserine decarboxylase (n-C14:0) | 2 H+ + phosphatidylserine ditetradecanoyl => CO2 + phosphatidylethanolamine ditetradecanoyl | cytosol | 4.1.1.65 | BCPNCO_00195 or BCPNCO_04250 | -
rxn09199_c0: Phosphatidylserine decarboxylase (n-C14:1) | 2 H+ + phosphatidylserine ditetradec-7-enoyl => CO2 + phosphatidylethanolamine ditetradec-7-enoyl | cytosol | 4.1.1.65 | BCPNCO_00195 or BCPNCO_04250 | -
rxn09200_c0: Phosphatidylserine decarboxylase (n-C16:0) | 2 H+ + phosphatidylserine dihexadecanoyl => CO2 + phosphatidylethanolamine dihexadecanoyl | cytosol | 4.1.1.65 | BCPNCO_00195 or BCPNCO_04250 | -
rxn09201_c0: Phosphatidylserine decarboxylase (n-C16:1) | 2 H+ + phosphatidylserine dihexadec-9-enoyl => CO2 + phosphatidylethanolamine dihexadec-9enoyl | cytosol | 4.1.1.65 | BCPNCO_00195 or BCPNCO_04250 | -
rxn09202_c0: Phosphatidylserine decarboxylase (n-C18:0) | 2 H+ + phosphatidylserine dioctadecanoyl => CO2 + phosphatidylethanolamine dioctadecanoyl | cytosol | 4.1.1.65 | BCPNCO_00195 or BCPNCO_04250 | -
rxn09203_c0: Phosphatidylserine decarboxylase (n-C18:1) | 2 H+ + phosphatidylserine dioctadec-11-enoyl => CO2 + phosphatidylethanolamine dioctadec-11-enoyl | cytosol | 4.1.1.65 | BCPNCO_00195 or BCPNCO_04250 | -
rxn10110_c0: Phosphatidylserine decarboxylase (Ecoli) | H+ + phosphatidylserine (Ecoli) => CO2 + Phosphatidylethanolamine (Ecoli) | cytosol | 4.1.1.65 | BCPNCO_00195 or BCPNCO_04250 | -
rxn10232_c0: isoheptadecanoyl-phosphatidylserine decarboxylase | 2 H+ + Diisoheptadecanoylphosphatidylserine <=> CO2 + Diisoheptadecanoylphosphatidylethanolamine | cytosol | 4.1.1.65 | BCPNCO_00195 or BCPNCO_04250 | -
rxn10233_c0: anteisoheptadecanoyl-phosphatidylserine decarboxylase | 2 H+ + Dianteisoheptadecanoylphosphatidylserine <=> CO2 + Dianteisoheptadecanoylphosphatidylethanolamine | cytosol | 4.1.1.65 | BCPNCO_00195 or BCPNCO_04250 | -
rxn10234_c0: isotetradecanoyl-phosphatidylserine decarboxylase | 2 H+ + Diisotetradecanoylphosphatidylserine <=> CO2 + Diisotetradecanoylphosphatidylethanolamine | cytosol | 4.1.1.65 | BCPNCO_00195 or BCPNCO_04250 | -
rxn10235_c0: isopentadecanoyl-phosphatidylserine decarboxylase | 2 H+ + Diisopentadecanoylphosphatidylserine <=> CO2 + Diisopentadecanoylphosphatidylethanolamine | cytosol | 4.1.1.65 | BCPNCO_00195 or BCPNCO_04250 | -
rxn10236_c0: anteisopentadecanoyl-phosphatidylserine decarboxylase | 2 H+ + Dianteisopentadecanoylphosphatidylserine <=> CO2 + Dianteisopentadecanoylphosphatidylethanolamine | cytosol | 4.1.1.65 | BCPNCO_00195 or BCPNCO_04250 | -
rxn10237_c0: isohexadecanoyl-phosphatidylserine decarboxylase | 2 H+ + Diisohexadecanoylphosphatidylserine <=> CO2 + Diisohexadecanoylphosphatidylethanolamine | cytosol | 4.1.1.65 | BCPNCO_00195 or BCPNCO_04250 | -
rxn10440_c0: archaetidylserine decarboxylase | H+ + 2,3-O-phytanyl-sn-glycero-1-phosphoserine => CO2 + 2,3-O-phytanyl-sn-glycero-1-phosphoethanolamine | cytosol | 4.1.1.65 | BCPNCO_00195 or BCPNCO_04250 | -
rxn10553_c0: hydroxyarchaetidylserine decarboxylase | H+ + 2-O-(3’-hydroxy)phytanyl-3-O-phytanyl-sn-glycero-l-phosphoserine => CO2 + 2-O-(3’-hydroxy)phytanyl-3-O-phytanyl-sn-glycero-l-phosphoethanolamine | cytosol | 4.1.1.65 | BCPNCO_00195 or BCPNCO_04250 | -

Genes: BCPNCO_00195, BCPNCO_04250